Model Exported from COBRA Toolbox (emilpaulitz/PCM): MetaCyc:L-tryptophan biosynthesis
Organism: an organism or community that the file does not name
6 reactions and 13 genes.

1. Chorismate pyruvate-lyase (amino-accepting) (R00986), EC 4.1.3.27
   Glutamine + Chorismate -> Pyruvate + Glutamate + H+, proton + Anthranilate  (chloroplast)
   Genes: (ATYo_0_2G28560 and At1g24807 and At3g55870 and At5g57890) or (ATYo_0_2G28560 and At1g24909 and At3g55870 and At5g57890) or (ATYo_0_2G28560 and At1g25220 and At3g55870 and At5g57890) or (ATYo_0_2G28560 and At1g24807 and At5g05730 and At5g57890) or (ATYo_0_2G28560 and At1g24909 and At5g05730 and At5g57890) or (ATYo_0_2G28560 and At1g25220 and At5g05730 and At5g57890)
   Note: GPR curated from Uniprot stating that this enzyme is aheterotetramer, and a phylogenetic tree from an MSA of allgenes from KEGG associated to this reaction to find out whichof the genes not manually curated in Uniprot is an isoform ofwhich manually curated subunit.

2. (1S,2R)-1-C-(indol-3-yl)glycerol 3-phosphate D-glyceraldehyde-3-phosphate-lyase (R02340), EC 4.2.1.20, 4.1.2.8
   Indoleglycerol phosphate <-> 2 H+, proton + Glyceraldehyde 3-phosphate + Indole  (chloroplast)
   Genes: (ATYo_0_3G49710 and ATYo_0_4G34480) or (ATYo_0_3G49710 and ATYo_0_5G53600)

3. N-(5-Phospho-beta-D-ribosyl)anthranilate ketol-isomerase (R03509), EC 5.3.1.24
   3 H+, proton + N-(5-Phospho-D-ribosyl)anthranilate -> 1-(2-Carboxyphenylamino)-1-deoxy-D-ribulose 5-phosphate  (chloroplast)
   Genes: ATYo_0_1G36490 or ATYo_0_5G14290

4. 1-(2-Carboxyphenylamino)-1-deoxy-D-ribulose-5-phosphate carboxy-lyase(cyclizing) (R03508), EC 4.1.1.48
   1-(2-Carboxyphenylamino)-1-deoxy-D-ribulose 5-phosphate -> H2O, water + CO2, carbon dioxide + Indoleglycerol phosphate  (chloroplast)

5. L-serine hydro-lyase (adding indole; L-tryptophan-forming) (R00674), EC 4.2.1.20
   Serine + Indole -> H2O, water + L-Tryptophan  (chloroplast)
   Genes: (ATYo_0_3G49710 and ATYo_0_4G34480) or (ATYo_0_3G49710 and ATYo_0_5G53600)

6. N-(5-Phospho-D-ribosyl)anthranilate:pyrophosphate phosphoribosyl-transferase (R01073), EC 2.4.2.18
   Diphosphate, Pyrophosphate + N-(5-Phospho-D-ribosyl)anthranilate <-> Anthranilate + 5-Phosphoribosyl 1-pyrophosphate  (chloroplast)
   Genes: ATYo_0_5G25590